One subsystem of AGORA2 Pseudomonas aeruginosa CI27, a genome-scale metabolic model of Pseudomonas aeruginosa CI27, version 2.01: 144 reactions and 62 genes (part 2 of 2).
Reactions are grouped by the subsystem they have in other AGORA2 strains.

reaction | equation | compartment | EC | gene rule | PMID
acyl-CoA dehydrogenase (hexadecanoyl-CoA), irreversible | H+ + trans-Hexadec-2-enoyl-CoA + NADH → NAD+ + Palmitoyl-CoA (n-C16:0CoA) | cytoplasm | 1.3.8.7, 1.3.8.8 | PACI27_RS18710 or PACI27_RS11585 or PACI27_RS14435 or PACI27_RS16035 or PACI27_RS12790 | -
3-hydroxyacyl-CoA dehydratase (3-hydroxyhexadecanoyl-CoA) | (S)-3-Hydroxyhexadecanoyl-CoA ⇌ H2O + trans-Hexadec-2-enoyl-CoA | cytoplasm | 4.2.1.17 | WP_003087972.1 or WP_003087516.1 or PACI27_RS24375 or PACI27_RS28295 or WP_003090929.1 or PACI27_RS10505 or PACI27_RS11400 or WP_003093932.1 or WP_003091874.1 or PACI27_RS29365 or PACI27_RS08220 or PACI27_RS11840 or WP_003095709.1 or WP_003090826.1 or WP_003085498.1 or WP_003087759.1 or WP_003086299.1 or WP_003119850.1 or WP_003086719.1 or WP_003140951.1 or PACI27_RS20180 | -
Fatty-Acid- Coenzyme A Ligase (Hexadecenoate) | ATP + CoA + Hexadecenoate (n-C16:1) ⇌ AMP + Hexadecenoyl-CoA (n-C16:1CoA) + Diphosphate | cytoplasm | - | PACI27_RS13925 or PACI27_RS08915 or PACI27_RS18275 or PACI27_RS23800 or WP_003091644.1 or PACI27_RS08910 or WP_003137739.1 or PACI27_RS05825 or WP_003138294.1 or PACI27_RS14070 or PACI27_RS13225 or PACI27_RS11135 | -
C180 Fatty Acid Activation | ATP + CoA + octadecanoate (n-C18:0) → AMP + Diphosphate + Stearoyl-CoA (n-C18:0CoA) | cytoplasm | 6.2.1.3 | WP_003091644.1 or PACI27_RS05825 or WP_003137739.1 or PACI27_RS08910 or WP_003138294.1 or PACI27_RS13225 or PACI27_RS14070 or PACI27_RS11135 or PACI27_RS13925 or PACI27_RS18275 or PACI27_RS08915 or PACI27_RS23800 | -
C181 Fatty Acid Activation | ATP + CoA + octadecenoate (n-C18:1) → AMP + Octadecenoyl-CoA (n-C18:1CoA) + Diphosphate | cytoplasm | 6.2.1.3 | PACI27_RS08915 or PACI27_RS18275 or PACI27_RS13925 or PACI27_RS23800 or PACI27_RS08910 or PACI27_RS05825 or WP_003137739.1 or WP_003091644.1 or PACI27_RS11135 or PACI27_RS13225 or WP_003138294.1 or PACI27_RS14070 | -
fatty-acid--CoA ligase (ANTEISO15) | ATP + CoA + Fatty acid (Anteiso-C15:0) ⇌ fa4coa,Anteiso-C15:0 CoA Anteisopentadecanoyl-CoA + AMP + Diphosphate | cytoplasm | 6.2.1.3 | PACI27_RS23800 or PACI27_RS13925 or PACI27_RS08915 or PACI27_RS18275 or PACI27_RS13225 or WP_003138294.1 or PACI27_RS14070 or PACI27_RS11135 or WP_003091644.1 or PACI27_RS08910 or PACI27_RS05825 or WP_003137739.1 | -
fatty-acid--CoA ligase (ANTEISO17) | ATP + CoA + Fatty acid (Anteiso-C17:0) ⇌ fa12coa,Anteiso-C17:0 CoA Anteisoheptadecanoyl-CoA + AMP + Diphosphate | cytoplasm | 6.2.1.3 | PACI27_RS11135 or PACI27_RS14070 or WP_003138294.1 or PACI27_RS13225 or PACI27_RS08910 or WP_003137739.1 or PACI27_RS05825 or WP_003091644.1 or PACI27_RS23800 or PACI27_RS08915 or PACI27_RS18275 or PACI27_RS13925 | -
fatty-acid--CoA ligase (ISO14) | ATP + CoA + Fatty acid (Iso-C14:0) ⇌ AMP + fa1coa,Iso-C14:0 CoA Isotetradecanoyl-CoA + Diphosphate | cytoplasm | 6.2.1.3 | PACI27_RS23800 or PACI27_RS13925 or PACI27_RS08915 or PACI27_RS18275 or WP_003138294.1 or PACI27_RS14070 or PACI27_RS13225 or PACI27_RS11135 or WP_003091644.1 or PACI27_RS08910 or PACI27_RS05825 or WP_003137739.1 | -
fatty-acid--CoA ligase (ISO15) | ATP + CoA + Fatty acid (Iso-C15:0) ⇌ AMP + fa3coa,Iso-C15:0 CoA Isopentadecanoyl-CoA + Diphosphate | cytoplasm | 6.2.1.3 | WP_003137739.1 or PACI27_RS05825 or PACI27_RS08910 or WP_003091644.1 or PACI27_RS11135 or WP_003138294.1 or PACI27_RS13225 or PACI27_RS14070 or PACI27_RS18275 or PACI27_RS08915 or PACI27_RS13925 or PACI27_RS23800 | -
fatty-acid--CoA ligase (ISO16) | ATP + CoA + Fatty acid (iso-C16:0) ⇌ AMP + fa6coa,Iso-C16:0 CoA Isohexadecanoyl-CoA + Diphosphate | cytoplasm | 6.2.1.3 | PACI27_RS23800 or PACI27_RS13925 or PACI27_RS18275 or PACI27_RS08915 or WP_003138294.1 or PACI27_RS14070 or PACI27_RS13225 or PACI27_RS11135 or WP_003091644.1 or WP_003137739.1 or PACI27_RS05825 or PACI27_RS08910 | -
fatty-acid--CoA ligase (ISO17) | ATP + CoA + Fatty acid (Iso-C17:0) ⇌ AMP + fa11coa, Iso-C17:0 CoA Isoheptadecanoyl-CoA + Diphosphate | cytoplasm | 6.2.1.3 | PACI27_RS08910 or WP_003137739.1 or PACI27_RS05825 or WP_003091644.1 or PACI27_RS11135 or WP_003138294.1 or PACI27_RS14070 or PACI27_RS13225 or PACI27_RS08915 or PACI27_RS18275 or PACI27_RS13925 or PACI27_RS23800 | -
fatty-acid-CoA ligase (isobutyrate) | ATP + CoA + Isobutyrate, 2-Methylpropanoate → AMP + isobutyryl-CoA(4-) + Diphosphate | cytoplasm | 6.2.1.3 | - | -
fatty-acid-CoA ligase (isovalerate) | ATP + CoA + Isovalerate, 3-Methylbutanoate → AMP + Isovaleryl-CoA + Diphosphate | cytoplasm | 6.2.1.3 | - | -
3-hydroxyacyl-CoA dehydrogenase (acetoacetyl-CoA) | Acetoacetyl-CoA + H+ + NADH ⇌ (S)-3-hydroxybutanoyl-CoA(4-) + NAD+ | cytoplasm | 1.1.1.35 | ((PACI27_RS17640 or PACI27_RS23275) and (WP_003140132.1 or WP_003116998.1 or PACI27_RS29365 or PACI27_RS17640 or PACI27_RS13240 or WP_003141913.1 or WP_003138050.1 or WP_003140029.1 or PACI27_RS10505 or PACI27_RS18220 or PACI27_RS30385)) or WP_003140132.1 or PACI27_RS29365 or WP_003116998.1 or PACI27_RS17640 or PACI27_RS13240 or WP_003138050.1 or WP_003141913.1 or WP_003140029.1 or PACI27_RS18220 or PACI27_RS10505 or PACI27_RS30385 | -
3-hydroxyacyl-CoA dehydratase (3-hydroxybutanoyl-CoA) | (S)-3-hydroxybutanoyl-CoA(4-) ⇌ crotonoyl-CoA(4-) + H2O | cytoplasm | 4.2.1.17 | PACI27_RS11840 or WP_003095709.1 or WP_003090826.1 or WP_003085498.1 or WP_003087759.1 or WP_003086299.1 or WP_003119850.1 or WP_003086719.1 or WP_003140951.1 or PACI27_RS20180 or WP_003087972.1 or WP_003087516.1 or PACI27_RS24375 or WP_003090929.1 or PACI27_RS11400 or PACI27_RS28295 or PACI27_RS10505 or WP_003091874.1 or WP_003093932.1 or PACI27_RS29365 or PACI27_RS08220 | -
3-hydroxyacyl-CoA dehydrogenase (3-oxohexanoyl-CoA) | 3-Oxohexanoyl-CoA + H+ + NADH ⇌ (S)-3-Hydroxyhexanoyl-CoA + NAD+ | cytoplasm | 1.1.1.35 | ((WP_003116998.1 or PACI27_RS29365 or WP_003140132.1 or PACI27_RS10505 or PACI27_RS18220 or PACI27_RS30385 or WP_003140029.1 or WP_003138050.1 or WP_003141913.1 or PACI27_RS13240 or PACI27_RS17640) and (PACI27_RS17640 or PACI27_RS23275)) or WP_003138050.1 or WP_003141913.1 or PACI27_RS13240 or PACI27_RS17640 or PACI27_RS30385 or PACI27_RS18220 or PACI27_RS10505 or WP_003140029.1 or WP_003140132.1 or WP_003116998.1 or PACI27_RS29365 | -
3-hydroxyacyl-CoA dehydrogenase (3-oxooctanoyl-CoA) | 3-Oxooctanoyl-CoA + H+ + NADH ⇌ (S)-3-Hydroxyoctanoyl-CoA + NAD+ | cytoplasm | 1.1.1.35 | ((WP_003116998.1 or PACI27_RS29365 or WP_003140132.1 or PACI27_RS30385 or PACI27_RS10505 or PACI27_RS18220 or WP_003140029.1 or WP_003138050.1 or WP_003141913.1 or PACI27_RS13240 or PACI27_RS17640) and (PACI27_RS17640 or PACI27_RS23275)) or WP_003140132.1 or PACI27_RS29365 or WP_003116998.1 or WP_003141913.1 or WP_003138050.1 or PACI27_RS17640 or PACI27_RS13240 or PACI27_RS10505 or PACI27_RS18220 or PACI27_RS30385 or WP_003140029.1 | -
3-hydroxyacyl-CoA dehydratase (3-hydroxyoctanoyl-CoA) | (S)-3-Hydroxyoctanoyl-CoA ⇌ H2O + trans-Oct-2-enoyl-CoA | cytoplasm | 4.2.1.17 | WP_003093932.1 or WP_003091874.1 or PACI27_RS08220 or PACI27_RS29365 or WP_003087972.1 or PACI27_RS28295 or WP_003090929.1 or PACI27_RS11400 or PACI27_RS10505 or PACI27_RS24375 or WP_003087516.1 or WP_003119850.1 or PACI27_RS20180 or WP_003086719.1 or WP_003140951.1 or WP_003095709.1 or PACI27_RS11840 or WP_003086299.1 or WP_003087759.1 or WP_003085498.1 or WP_003090826.1 | -
acyl-CoA dehydrogenase (octanoyl-CoA) | FAD + Octanoyl-CoA (n-C8:0CoA) ⇌ FADH2 + trans-Oct-2-enoyl-CoA | cytoplasm | 1.3.3.6, 1.3.8.7, 1.3.8.8 | PACI27_RS14865 | -
acyl-CoA dehydrogenase (octanoyl-CoA), reversed | H+ + NADH + trans-Oct-2-enoyl-CoA → NAD+ + Octanoyl-CoA (n-C8:0CoA) | cytoplasm | 1.3.8.7, 1.3.8.8 | PACI27_RS18710 or PACI27_RS14435 or PACI27_RS11585 or PACI27_RS12790 or PACI27_RS16035 | -
3-hydroxyacyl-CoA dehydrogenase (3-oxodecanoyl-CoA) | 3-Oxodecanoyl-CoA + H+ + NADH ⇌ (S)-3-Hydroxydecanoyl-CoA + NAD+ | cytoplasm | 1.1.1.35 | ((PACI27_RS29365 or WP_003116998.1 or WP_003140132.1 or WP_003140029.1 or PACI27_RS30385 or PACI27_RS10505 or PACI27_RS18220 or PACI27_RS17640 or PACI27_RS13240 or WP_003138050.1 or WP_003141913.1) and (PACI27_RS17640 or PACI27_RS23275)) or PACI27_RS17640 or PACI27_RS13240 or WP_003138050.1 or WP_003141913.1 or WP_003140029.1 or PACI27_RS10505 or PACI27_RS18220 or PACI27_RS30385 or WP_003140132.1 or PACI27_RS29365 or WP_003116998.1 | -
3-hydroxyacyl-CoA dehydratase (3-hydroxydecanoyl-CoA) | (S)-3-Hydroxydecanoyl-CoA ⇌ trans-Dec-2-enoyl-CoA + H2O | cytoplasm | 4.2.1.17 | WP_003087972.1 or WP_003087516.1 or PACI27_RS24375 or PACI27_RS28295 or WP_003090929.1 or PACI27_RS10505 or PACI27_RS11400 or WP_003093932.1 or WP_003091874.1 or PACI27_RS29365 or PACI27_RS08220 or PACI27_RS11840 or WP_003095709.1 or WP_003090826.1 or WP_003085498.1 or WP_003087759.1 or WP_003086299.1 or WP_003119850.1 or WP_003140951.1 or WP_003086719.1 or PACI27_RS20180 | -
acyl-CoA dehydrogenase (decanoyl-CoA) | Decanoyl-CoA (n-C10:0CoA) + FAD ⇌ trans-Dec-2-enoyl-CoA + FADH2 | cytoplasm | 1.3.99.3 | PACI27_RS14865 | -
acyl-CoA dehydrogenase (decanoyl-CoA), reversed | trans-Dec-2-enoyl-CoA + H+ + NADH → Decanoyl-CoA (n-C10:0CoA) + NAD+ | cytoplasm | 1.3.8.7, 1.3.8.8 | PACI27_RS16035 or PACI27_RS12790 or PACI27_RS11585 or PACI27_RS14435 or PACI27_RS18710 | -
3-hydroxyacyl-CoA dehydrogenase (3-oxododecanoyl-CoA) | 3-Oxododecanoyl-CoA + H+ + NADH ⇌ (S)-3-Hydroxydodecanoyl-CoA + NAD+ | cytoplasm | 1.1.1.35 | ((PACI27_RS23275 or PACI27_RS17640) and (PACI27_RS30385 or PACI27_RS10505 or PACI27_RS18220 or WP_003140029.1 or WP_003141913.1 or WP_003138050.1 or PACI27_RS17640 or PACI27_RS13240 or WP_003116998.1 or PACI27_RS29365 or WP_003140132.1)) or PACI27_RS29365 or WP_003116998.1 or WP_003140132.1 or PACI27_RS30385 or PACI27_RS10505 or PACI27_RS18220 or WP_003140029.1 or WP_003141913.1 or WP_003138050.1 or PACI27_RS17640 or PACI27_RS13240 | -
3-hydroxyacyl-CoA dehydratase (3-hydroxydodecanoyl-CoA) | (S)-3-Hydroxydodecanoyl-CoA ⇌ trans-Dodec-2-enoyl-CoA + H2O | cytoplasm | 4.2.1.17 | PACI27_RS29365 or PACI27_RS08220 or WP_003091874.1 or WP_003093932.1 or WP_003087516.1 or PACI27_RS24375 or PACI27_RS10505 or WP_003090929.1 or PACI27_RS28295 or PACI27_RS11400 or WP_003087972.1 or WP_003086719.1 or WP_003140951.1 or PACI27_RS20180 or WP_003119850.1 or WP_003090826.1 or WP_003085498.1 or WP_003087759.1 or WP_003086299.1 or PACI27_RS11840 or WP_003095709.1 | -
acyl-CoA dehydrogenase (dodecanoyl-CoA) | Dodecanoyl-CoA (n-C12:0CoA) + FAD ⇌ trans-Dodec-2-enoyl-CoA + FADH2 | cytoplasm | 1.3.3.6, 1.3.8.7, 1.3.8.8 | PACI27_RS14865 | -
acyl-CoA dehydrogenase (dodecanoyl-CoA), reversed | trans-Dodec-2-enoyl-CoA + H+ + NADH → Dodecanoyl-CoA (n-C12:0CoA) + NAD+ | cytoplasm | 1.3.8.7, 1.3.8.8 | PACI27_RS12790 or PACI27_RS16035 or PACI27_RS18710 or PACI27_RS14435 or PACI27_RS11585 | -
3-hydroxyacyl-CoA dehydrogenase (3-oxotetradecanoyl-CoA) | 3-Oxotetradecanoyl-CoA + H+ + NADH ⇌ (S)-3-Hydroxytetradecanoyl-CoA + NAD+ | cytoplasm | 1.1.1.35 | ((PACI27_RS17640 or PACI27_RS13240 or WP_003141913.1 or WP_003138050.1 or WP_003140029.1 or PACI27_RS10505 or PACI27_RS18220 or PACI27_RS30385 or WP_003140132.1 or WP_003116998.1 or PACI27_RS29365) and (PACI27_RS23275 or PACI27_RS17640)) or WP_003138050.1 or WP_003141913.1 or PACI27_RS17640 or PACI27_RS13240 or PACI27_RS10505 or PACI27_RS18220 or PACI27_RS30385 or WP_003140029.1 or WP_003140132.1 or PACI27_RS29365 or WP_003116998.1 | -
3-hydroxyacyl-CoA dehydrogenase (3-oxohexadecanoyl-CoA) | 3-oxopalmitoyl-CoA(4-) + H+ + NADH ⇌ (S)-3-Hydroxyhexadecanoyl-CoA + NAD+ | cytoplasm | 1.1.1.35 | ((PACI27_RS23275 or PACI27_RS17640) and (WP_003140132.1 or PACI27_RS29365 or WP_003116998.1 or PACI27_RS17640 or PACI27_RS13240 or WP_003141913.1 or WP_003138050.1 or WP_003140029.1 or PACI27_RS30385 or PACI27_RS10505 or PACI27_RS18220)) or PACI27_RS10505 or PACI27_RS18220 or PACI27_RS30385 or WP_003140029.1 or WP_003141913.1 or WP_003138050.1 or PACI27_RS17640 or PACI27_RS13240 or WP_003116998.1 or PACI27_RS29365 or WP_003140132.1 | -
3-hydroxyadipyl-CoA dehydrogenase (NADH) | (3S)-3-Hydroxyadipyl-CoA + NAD+ → H+ + NADH + 3-Oxoadipyl-CoA | cytoplasm | 1.1.1.35 | ((WP_003140132.1 or WP_003116998.1 or PACI27_RS29365 or WP_003138050.1 or WP_003141913.1 or PACI27_RS13240 or PACI27_RS17640 or PACI27_RS18220 or PACI27_RS10505 or PACI27_RS30385 or WP_003140029.1) and (PACI27_RS17640 or PACI27_RS23275)) or WP_003140029.1 or PACI27_RS30385 or PACI27_RS18220 or PACI27_RS10505 or PACI27_RS13240 or PACI27_RS17640 or WP_003138050.1 or WP_003141913.1 or PACI27_RS29365 or WP_003116998.1 or WP_003140132.1 | -
beta-ketoacyl-ACP synthase | Acetyl-ACP + H+ + Malonyl-[acyl-carrier protein] → acyl carrier protein + Acetoacetyl-ACP + CO2 | cytoplasm | 2.3.1.41 | ((PACI27_RS08735 or PACI27_RS08990) and (PACI27_RS29290 or PACI27_RS10755)) or PACI27_RS18315 or WP_003138177.1 or WP_024082598.1 | -
3-oxoacyl-[acyl-carrier-protein] reductase (n-C4:0) | Acetoacetyl-ACP + H+ + NADPH ⇌ (3R)-3-Hydroxyacyl-[acyl-carrier protein] + NADP+ | cytoplasm | 1.1.1.100 | PACI27_RS27290 or PACI27_RS10745 | -
3-hydroxyacyl-[acyl-carrier-protein] dehydratase (n-C4:0) | (3R)-3-Hydroxyacyl-[acyl-carrier protein] → But-2-enoyl-[acyl-carrier protein] + H2O | cytoplasm | 4.2.1.59 | - | -
enoyl-[acyl-carrier-protein] reductase (NADH) (n-C4:0) | But-2-enoyl-[acyl-carrier protein] + H+ + NADH → Butyryl-ACP (n-C4:0ACP) + NAD+ | cytoplasm | 1.3.1.9 | PACI27_RS17080 | -
3-oxoacyl-[acyl-carrier-protein] synthase (n-C6:0) | Butyryl-ACP (n-C4:0ACP) + H+ + Malonyl-[acyl-carrier protein] → 3-Oxohexanoyl-[acyl-carrier protein] + acyl carrier protein + CO2 | cytoplasm | 2.3.1.41 | ((PACI27_RS10755 or PACI27_RS29290) and (PACI27_RS08735 or PACI27_RS08990)) or PACI27_RS18315 or WP_024082598.1 or WP_003138177.1 | -
3-oxoacyl-[acyl-carrier-protein] reductase (n-C6:0) | 3-Oxohexanoyl-[acyl-carrier protein] + H+ + NADPH ⇌ (R)-3-Hydroxyhexanoyl-[acyl-carrier protein] + NADP+ | cytoplasm | 1.1.1.100 | PACI27_RS10745 or PACI27_RS27290 | -
3-hydroxyacyl-[acyl-carrier-protein] dehydratase (n-C6:0) | (R)-3-Hydroxyhexanoyl-[acyl-carrier protein] → H2O + trans-Hex-2-enoyl-[acyl-carrier protein] | cytoplasm | 4.2.1.59 | - | -
enoyl-[acyl-carrier-protein] reductase (NADH) (n-C6:0) | H+ + NADH + trans-Hex-2-enoyl-[acyl-carrier protein] → Hexanoyl-ACP (n-C6:0ACP) + NAD+ | cytoplasm | 1.3.1.9 | PACI27_RS17080 | -
3-oxoacyl-[acyl-carrier-protein] synthase (n-C8:0) | H+ + Hexanoyl-ACP (n-C6:0ACP) + Malonyl-[acyl-carrier protein] → 3-Oxooctanoyl-[acyl-carrier protein] + acyl carrier protein + CO2 | cytoplasm | 2.3.1.41 | ((PACI27_RS10755 or PACI27_RS29290) and (PACI27_RS08735 or PACI27_RS08990)) or PACI27_RS18315 or WP_024082598.1 or WP_003138177.1 | -
3-oxoacyl-[acyl-carrier-protein] reductase (n-C8:0) | 3-Oxooctanoyl-[acyl-carrier protein] + H+ + NADPH ⇌ (R)-3-Hydroxyoctanoyl-[acyl-carrier protein] + NADP+ | cytoplasm | 1.1.1.100 | PACI27_RS10745 or PACI27_RS27290 | -
3-hydroxyacyl-[acyl-carrier-protein] dehydratase (n-C8:0) | (R)-3-Hydroxyoctanoyl-[acyl-carrier protein] → H2O + trans-Oct-2-enoyl-[acyl-carrier protein] | cytoplasm | 4.2.1.59 | - | -
enoyl-[acyl-carrier-protein] reductase (NADH) (n-C8:0) | H+ + NADH + trans-Oct-2-enoyl-[acyl-carrier protein] → NAD+ + Octanoyl-ACP (n-C8:0ACP) | cytoplasm | 1.3.1.9 | PACI27_RS17080 | -
3-oxoacyl-[acyl-carrier-protein] synthase (n-C10:0) | H+ + Malonyl-[acyl-carrier protein] + Octanoyl-ACP (n-C8:0ACP) → 3-Oxodecanoyl-[acyl-carrier protein] + acyl carrier protein + CO2 | cytoplasm | 2.3.1.41 | ((PACI27_RS08990 or PACI27_RS08735) and (PACI27_RS10755 or PACI27_RS29290)) or PACI27_RS18315 or WP_003138177.1 or WP_024082598.1 | -
3-oxoacyl-[acyl-carrier-protein] reductase (n-C10:0) | 3-Oxodecanoyl-[acyl-carrier protein] + H+ + NADPH ⇌ (R)-3-Hydroxydecanoyl-[acyl-carrier protein] + NADP+ | cytoplasm | 1.1.1.100 | PACI27_RS10745 or PACI27_RS27290 | -
3-hydroxyacyl-[acyl-carrier-protein] dehydratase (n-C10:0) | (R)-3-Hydroxydecanoyl-[acyl-carrier protein] → H2O + trans-Dec-2-enoyl-[acyl-carrier protein] | cytoplasm | 4.2.1.59 | - | -
enoyl-[acyl-carrier-protein] reductase (NADH) (n-C10:0) | H+ + NADH + trans-Dec-2-enoyl-[acyl-carrier protein] → Decanoyl-ACP (n-C10:0ACP) + NAD+ | cytoplasm | 1.3.1.9 | PACI27_RS17080 | -
3-oxoacyl-[acyl-carrier-protein] synthase (n-C12:0) | Decanoyl-ACP (n-C10:0ACP) + H+ + Malonyl-[acyl-carrier protein] → 3-Oxododecanoyl-[acyl-carrier protein] + acyl carrier protein + CO2 | cytoplasm | 2.3.1.41 | ((PACI27_RS08735 or PACI27_RS08990) and (PACI27_RS29290 or PACI27_RS10755)) or PACI27_RS18315 or WP_024082598.1 or WP_003138177.1 | -
3-oxoacyl-[acyl-carrier-protein] reductase (n-C12:0) | 3-Oxododecanoyl-[acyl-carrier protein] + H+ + NADPH ⇌ (R)-3-Hydroxydodecanoyl-[acyl-carrier protein] + NADP+ | cytoplasm | 1.1.1.100 | PACI27_RS27290 or PACI27_RS10745 | -
3-hydroxyacyl-[acyl-carrier-protein] dehydratase (n-C12:0) | (R)-3-Hydroxydodecanoyl-[acyl-carrier protein] → H2O + trans-Dodec-2-enoyl-[acyl-carrier protein] | cytoplasm | 4.2.1.59 | - | -
enoyl-[acyl-carrier-protein] reductase (NADH) (n-C12:0) | H+ + NADH + trans-Dodec-2-enoyl-[acyl-carrier protein] → Dodecanoyl-ACP (n-C12:0ACP) + NAD+ | cytoplasm | 1.3.1.9 | PACI27_RS17080 | -
3-oxoacyl-[acyl-carrier-protein] synthase (n-C14:0) | Dodecanoyl-ACP (n-C12:0ACP) + H+ + Malonyl-[acyl-carrier protein] → 3-Oxotetradecanoyl-[acyl-carrier protein] + acyl carrier protein + CO2 | cytoplasm | 2.3.1.41 | ((PACI27_RS29290 or PACI27_RS10755) and (PACI27_RS08735 or PACI27_RS08990)) or PACI27_RS18315 or WP_003138177.1 or WP_024082598.1 | -
3-oxoacyl-[acyl-carrier-protein] reductase (n-C14:0) | 3-Oxotetradecanoyl-[acyl-carrier protein] + H+ + NADPH ⇌ (R)-3-Hydroxytetradecanoyl-[acyl-carrier protein] + NADP+ | cytoplasm | 1.1.1.100 | PACI27_RS10745 or PACI27_RS27290 | -
3-hydroxyacyl-[acyl-carrier-protein] dehydratase (n-C14:0) | (R)-3-Hydroxytetradecanoyl-[acyl-carrier protein] → H2O + trans-Tetradec-2-enoyl-[acyl-carrier protein] | cytoplasm | 4.2.1.59 | - | -
enoyl-[acyl-carrier-protein] reductase (NADH) (n-C14:0) | H+ + NADH + trans-Tetradec-2-enoyl-[acyl-carrier protein] → Myristoyl-ACP (n-C14:0ACP) + NAD+ | cytoplasm | 1.3.1.9 | PACI27_RS17080 | -
3-oxoacyl-[acyl-carrier-protein] synthase (n-C16:0) | H+ + Malonyl-[acyl-carrier protein] + Myristoyl-ACP (n-C14:0ACP) → 3-Oxohexadecanoyl-[acyl-carrier protein] + acyl carrier protein + CO2 | cytoplasm | 2.3.1.41 | ((PACI27_RS08990 or PACI27_RS08735) and (PACI27_RS29290 or PACI27_RS10755)) or PACI27_RS18315 or WP_024082598.1 or WP_003138177.1 | -
3-oxoacyl-[acyl-carrier-protein] reductase (n-C16:0) | 3-Oxohexadecanoyl-[acyl-carrier protein] + H+ + NADPH ⇌ R-3-hydroxypalmitoyl-[acyl-carrier protein] + NADP+ | cytoplasm | 1.1.1.100 | PACI27_RS10745 or PACI27_RS27290 | -
Palmitoyl Coenzyme A Hydrolase | arachidyl coenzyme A + H2O ⇌ arachidate + CoA + H+ | cytoplasm | - | WP_003142064.1 | -
Palmitoyl Coenzyme A Hydrolase | docosanoylcoa + H2O ⇌ CoA + Behenic acid + H+ | cytoplasm | - | PACI27_RS07125 or WP_003138034.1 | -
Palmitoyl Coenzyme A Hydrolase | H2O + tetracosanoyl-CoA (n-C24:0CoA) ⇌ CoA + H+ + lignocerate | cytoplasm | 3.1.2.2 | WP_003138034.1 or PACI27_RS07125 | -
RE3237 | H2O + nervonyl coenzyme A ⇌ CoA + H+ + nervonate | cytoplasm | - | WP_003138034.1 or PACI27_RS07125 | -
RE3238 | 11-cis-eicosenoyl-CoA + H2O ⇌ Eicosenoic acid + CoA + H+ | cytoplasm | - | PACI27_RS07125 or WP_003138034.1 | -
RE3239 | cis-13-docosenoyl-CoA + H2O ⇌ CoA + docosenoic acid (C22:1) + H+ | cytoplasm | - | PACI27_RS07125 or WP_003138034.1 | -

Subsystem: Fatty acid synthesis